PWY-8017-2 in an organism or community that the file does not name
Subsystem of C_symbiosum (DriesClose/Validation-PaRMMoSaHN), a genome-scale metabolic model of an organism or community that the file does not name. It holds 18 reactions and 19 genes.

1. L-Tryptophan:2-oxoglutarate aminotransferase (rxn00483_c0), EC 2.6.1.1, 2.6.1.57, 2.6.1.27
   2-Oxoglutarate + L-Tryptophan <=> L-Glutamate + Indolepyruvate  (cytosol)
   Genes: NOEMGP_12130 or NOEMGP_17970 or NOEMGP_22015
   KEGG R00684; MetaNetX MNXR104947

2. 5-Hydroxy-L-tryptophan:2-oxoglutarate aminotransferase (rxn01947_c0), EC 2.6.1.1, 2.6.1.57, 2.6.1.27
   2-Oxoglutarate + 5-Hydroxy-L-tryptophan <=> L-Glutamate + 5-Hydroxyindolepyruvate  (cytosol)
   Genes: NOEMGP_12130 or NOEMGP_17970 or NOEMGP_22015
   MetaNetX MNXR107675

3. Indolelactate:NAD+ oxidoreductase (rxn01447_c0), EC 1.1.1.110, 1.1.1.222
   NAD + Indolelactate <=> H+ + NADH + Indolepyruvate  (cytosol)
   Genes: NOEMGP_16930
   KEGG R01971; MetaNetX MNXR107253

4. Phenyllactate:NAD+ oxidoreductase (rxn00997_c0), EC 1.1.1.110, 1.1.1.222
   NAD + PLCT <=> H+ + NADH + Phenylpyruvate  (cytosol)
   Genes: NOEMGP_16930
   MetaNetX MNXR106955

5. Phenyllactate:NADP+ oxidoreductase (rxn00998_c0), EC 1.1.1.110, 1.1.1.222
   NADP + PLCT <=> H+ + NADPH + Phenylpyruvate  (cytosol)
   Genes: NOEMGP_16930
   MetaNetX MNXR106956

6. 4-hydroxyphenyllactate:NAD+ oxidoreductase (rxn02392_c0), EC 1.1.1.110, 1.1.1.222
   NAD + HPL <=> H+ + NADH + p-hydroxyphenylpyruvate  (cytosol)
   Genes: NOEMGP_16930
   KEGG R03336; MetaNetX MNXR94842

7. (R)-3-(4-hydroxyphenyl)lactate:NAD+ 2-oxidoreductase (rxn02393_c0), EC 1.1.1.110, 1.1.1.222
   NAD + (R)-3-(4-Hydroxyphenyl)lactate <=> H+ + NADH + p-hydroxyphenylpyruvate  (cytosol)
   Genes: NOEMGP_16930
   KEGG R03337; MetaNetX MNXR108103

8. 4-Hydroxyphenyllactate:NADP+ oxidoreductase (rxn02394_c0), EC 1.1.1.110, 1.1.1.222
   NADP + HPL <=> H+ + NADPH + p-hydroxyphenylpyruvate  (cytosol)
   Genes: NOEMGP_16930
   KEGG R03338; MetaNetX MNXR108104

9. (R)-3-(4-hydroxyphenyl)lactate:NADP+ 2-oxidoreductase (rxn02395_c0), EC 1.1.1.110, 1.1.1.222
   NADP + (R)-3-(4-Hydroxyphenyl)lactate <=> H+ + NADPH + p-hydroxyphenylpyruvate  (cytosol)
   Genes: NOEMGP_16930
   KEGG R03339; MetaNetX MNXR108105

10. (E)-cinnamoyl-CoA:(R)-phenyllactate CoA-transferase (rxn07603_c0), EC 2.8.3.17
   H+ + PLCT + Cinnamoyl-CoA => (E)-Cinnamate + (R)-Phenyllactyl-CoA  (cytosol)
   Genes: NOEMGP_09950 or NOEMGP_11080 or NOEMGP_15030
   KEGG R07796; MetaNetX MNXR111381

11. 3-(aryl)acrylate reductase (rxn40746_c0), EC 1.3.8.15
   (E)-Cinnamate + ETF-Reduced => H+ + ETF-Oxidized + Phenylpropanoate  (cytosol)
   Genes: NOEMGP_08315 or NOEMGP_09935 or NOEMGP_10630 or NOEMGP_10690 or NOEMGP_13935

12. (R)-3-(aryl)lactoyl-CoA dehydratase (rxn43002_c0), EC 4.2.1.175
   (R)-Phenyllactyl-CoA => H2O + H+ + Cinnamoyl-CoA  (cytosol)
   Genes: (NOEMGP_09940 or NOEMGP_14200 or NOEMGP_15020 or NOEMGP_18340) and (NOEMGP_09945 or NOEMGP_14195 or NOEMGP_15025)

13. (R)-3-(aryl)lactoyl-CoA dehydratase (rxn40939_c0), EC 4.2.1.175
   (R)-3-(indol-3-yl)lactoyl-CoA => H2O + (E)-3-(indol-3-yl)acryloyl-CoA  (cytosol)
   Genes: (NOEMGP_09940 or NOEMGP_14200 or NOEMGP_15020 or NOEMGP_18340) and (NOEMGP_09945 or NOEMGP_14195 or NOEMGP_15025)

14. 3-(aryl)acryloyl-CoA:(R)-3-(aryl)lactate CoA-transferase (rxn43343_c0), EC 2.8.3.17
   Indolelactate + (E)-3-(indol-3-yl)acryloyl-CoA <=> (R)-3-(indol-3-yl)lactoyl-CoA + (2E)-3-(1H-indol-3-yl)prop-2-enoate  (cytosol)
   Genes: NOEMGP_09950 or NOEMGP_11080 or NOEMGP_15030

15. 3-(aryl)acrylate reductase (rxn45361_c0), EC 1.3.8.15
   ETF-Reduced + (2E)-3-(1H-indol-3-yl)prop-2-enoate => H+ + ETF-Oxidized + 3-(1H-indol-3-yl)propanoate  (cytosol)
   Genes: NOEMGP_08315 or NOEMGP_09935 or NOEMGP_10630 or NOEMGP_10690 or NOEMGP_13935

16. (R)-3-(aryl)lactoyl-CoA dehydratase (rxn44705_c0), EC 4.2.1.175
   (2R)-2-hydroxy-3-(4-hydroxyphenyl)propanoyl-CoA => H2O + 4-Coumaroyl-CoA  (cytosol)
   Genes: (NOEMGP_09940 or NOEMGP_14200 or NOEMGP_15020 or NOEMGP_18340) and (NOEMGP_09945 or NOEMGP_14195 or NOEMGP_15025)

17. 3-(aryl)acryloyl-CoA:(R)-3-(aryl)lactate CoA-transferase (rxn46948_c0), EC 2.8.3.17
   (R)-3-(4-Hydroxyphenyl)lactate + 4-Coumaroyl-CoA <=> 4-Coumarate + (2R)-2-hydroxy-3-(4-hydroxyphenyl)propanoyl-CoA  (cytosol)
   Genes: NOEMGP_09950 or NOEMGP_11080 or NOEMGP_15030

18. 3-(aryl)acrylate reductase (rxn46031_c0), EC 1.3.8.15
   4-Coumarate + ETF-Reduced => H+ + ETF-Oxidized + Phloretate  (cytosol)
   Genes: NOEMGP_08315 or NOEMGP_09935 or NOEMGP_10630 or NOEMGP_10690 or NOEMGP_13935

Genes: NOEMGP_12130, NOEMGP_17970, NOEMGP_22015, NOEMGP_16930, NOEMGP_09950, NOEMGP_11080, NOEMGP_15030, NOEMGP_08315, NOEMGP_09935, NOEMGP_10630, NOEMGP_10690, NOEMGP_13935, NOEMGP_09940, NOEMGP_14200, NOEMGP_15020, NOEMGP_18340, NOEMGP_09945, NOEMGP_14195, NOEMGP_15025